One subsystem of Lactobacillus casei strain Lc1542 (Tjmoutinho/Lactobacillus), a genome-scale metabolic model of Lacticaseibacillus casei: 4 reactions and 8 genes.
The model file names no subsystems; reactions are grouped by the subsystem or pathway that their identifiers have in BiGG, VMH, KEGG or MetaCyc, so a group may be only a fragment of its pathway.

1. D-arabino-hex-3-ulose-6-phosphate isomerase, EC 5.3.1.27
   D-arabino-6-Phospho-hex-3-ulose ⇌ D-fructose-6-phosphate  (cytosol)
   Genes: 1582__SBML_DOT0SBML_DOT__peg_._2433

2. ATP:D-fructose-6-phosphate 1-phosphotransferase, EC 2.7.1.11
   ATP + D-fructose-6-phosphate ⇌ ADP + H+ + D-fructose-1,6-bisphosphate  (cytosol)
   Genes: 1582__SBML_DOT0SBML_DOT__peg_._1763 or 1582__SBML_DOT0SBML_DOT__peg_._784

3. D-Fructose-1,6-bisphosphate 1-phosphohydrolase, EC 3.1.3.11
   H2O + D-fructose-1,6-bisphosphate → Phosphate + D-fructose-6-phosphate  (cytosol)
   Genes: 1582__SBML_DOT0SBML_DOT__peg_._1606 or 1582__SBML_DOT0SBML_DOT__peg_._783

4. D-fructose-1,6-bisphosphate D-glyceraldehyde-3-phosphate-lyase (glycerone-phosphate-forming), EC 4.1.2.13
   D-fructose-1,6-bisphosphate ⇌ Glycerone-phosphate + Glyceraldehyde3-phosphate  (cytosol)
   Genes: 1582__SBML_DOT0SBML_DOT__peg_._2382 or 1582__SBML_DOT0SBML_DOT__peg_._545 or 1582__SBML_DOT0SBML_DOT__peg_._613

Subsystem: Methane metabolism